# Exopolysaccharide biosynthesis - Faecalibacterium duncaniae JCM 31915
KEGG pathway fdu00543
Organism: Faecalibacterium duncaniae JCM 31915 (Prokaryotes > Bacteria > Clostridia > Faecalibacterium)
The steps and any description are KEGG's general ones. This genome's genes are matched to them by orthology.
Class: Metabolism > Glycan biosynthesis and metabolism

[Genes]
  GXM22_12755: MBOAT family protein [K19294]
  cysE (GXM22_02790): serine O-acetyltransferase [K00640; EC 2.3.1.30]
